One subsystem of bin_24_unicycler (gzampieri/coco_paper), a genome-scale metabolic model of an organism or community that the file does not name: 3 reactions and 3 genes.
The model file names no subsystems; reactions are grouped by the subsystem or pathway that their identifiers have in BiGG, VMH, KEGG or MetaCyc, so a group may be only a fragment of its pathway.

1. Phosphopantothenate-cysteine ligase, EC 6.3.2.5
   D-4'-Phosphopantothenate + CTP + L-Cysteine => N-((R)-4-Phosphopantothenoyl)-L-cysteine + CDP + H+ + Phosphate  (cytosol)
   Genes: bin_24_unicycler__3_196

2. Oxygen Independent coproporphyrinogen-III oxidase
   2 S-Adenosyl-L-methionine + Coproporphyrinogen III + 2 NADPH + 2 Ferredoxin (oxidized form 4:2) => 2 CO2 + 2 5'-Deoxyadenosine + 2 H+ + 2 L-Methionine + 2 NADP+ + Protoporphyrinogen IX + 2 Ferredoxin (reduced form 4:2)  (cytosol)
   Genes: bin_24_unicycler__12_19

3. 2C-methyl-D-erythritol 2,4 cyclodiphosphate dehydratase
   2-C-methyl-D-erythritol 2,4-cyclodiphosphate + H+ + Ferredoxin (reduced form 4:2) => 1-hydroxy-2-methyl-2-(E)-butenyl 4-diphosphate + H2O + Ferredoxin (oxidized form 4:2)  (cytosol)
   Genes: bin_24_unicycler__3_104

Genes: bin_24_unicycler__12_19, bin_24_unicycler__3_104, bin_24_unicycler__3_196

Subsystem: Vitamins and Cofactor Biosynthesis